Path2Models BMID000000142163: Xylene degradation
Organism: Turneriella parva (strain ATCC BAA-1111 / DSM 21527 / NCTC 11395 / H)
1 reaction and 1 gene.
The model assigns no subsystems; reactions are grouped by the KEGG pathway of their KEGG reaction, so a group may be only a fragment of its pathway. Arrows are two-way because the pipeline did not curate directions.

1. 2-Hydroxy-5-methyl-cis,cis-muconate 2-Oxo-5-methyl-cis-muconate isomerase (MNXR30526_i), EC 5.3.2.-
   2-Hydroxy-5-methyl-cis,cis-muconate <-> 5-methyl-2-oxo-3-hexene-1,6-dioate  (intracellular)
   Genes: Turpa_0860
   KEGG R05389